CFT073 (PaulineGHG/aucomana): flavin biosynthesis II (archaea)
Organism: an organism or community that the file does not name
5 reactions and 5 genes.

reaction | equation | compartment | EC | gene rule | PMID
3,4-dihydroxy-2-butanone 4-phosphate synthase | D-ribulose 5-phosphate -> H+ + formate + 1-deoxy-L-glycero-tetrulose 4-phosphate | cytosol | - | c3795 | -
6,7-dimethyl-8-ribityllumazine synthase | 5-amino-6-(D-ribitylamino)uracil + 1-deoxy-L-glycero-tetrulose 4-phosphate -> H+ + 6,7-dimethyl-8-(1-D-ribityl)lumazine + phosphate + 2 H2O | cytosol | - | c0525 | -
Riboflavin synthase alpha chain | H+ + 2 6,7-dimethyl-8-(1-D-ribityl)lumazine -> 5-amino-6-(D-ribitylamino)uracil + riboflavin | cytosol | - | (c0525) or (c2056) | -
ATP:FMN adenylyltransferase | FMN + H+ + ATP <-> FAD + diphosphate | cytosol | - | c0029 | -
2,5-diamino-6-(5-phosphoribitylamino)pyrimidin-4(3H)-one deaminase | H+ + 2,5-diamino-6-(5-phospho-D-ribitylamino)pyrimidin-4(3H)-one + H2O -> 5-amino-6-(5-phospho-D-ribitylamino)uracil + ammonium | cytosol | - | c0524 | -